SRR22360846_bin.1 (ParkinsonLab/Chicken_microbiome): L-lysine degradation X
Organism: an organism or community that the file does not name
4 reactions and 1 gene.

1. 3-aminopropanal:NAD+ oxidoreductase, EC 1.2.1.19, 1.5.1.35
   2 H+ + NADH + beta-Alanine ⇌ H2O + NAD + 3-Aminopropanal  (cytosol)
   Genes: k141_73194_12475_11051
   KEGG R00904; MetaNetX MNXR95748

2. glutarate-semialdehyde:NAD+ oxidoreductase, EC 1.2.1.20
   H2O + NAD + 5-Oxopentanoate ⇌ 2 H+ + NADH + Glutarate  (cytosol)
   Genes: k141_73194_12475_11051
   KEGG R02401; MetaNetX MNXR102248

3. 4-aminobutanal:NAD+ 1-oxidoreductase, EC 1.2.1.19, 1.5.1.35
   H2O + NAD + 4-Aminobutanal → 2 H+ + NADH + GABA  (cytosol)
   Genes: k141_73194_12475_11051
   KEGG R02549; MetaNetX MNXR95191

4. 1-pyrroline dehydrogenase, EC 1.2.1.19, 1.5.1.35
   2 H2O + NAD + 1-Pyrroline → 2 H+ + NADH + GABA  (cytosol)
   Genes: k141_73194_12475_11051
   MetaNetX MNXR114986